SRR9220134.asm1 (Gibbons-Lab/2021_microbiome_course_data): Amino acids and related molecules
Organism: an organism or community that the file does not name
18 reactions and 18 genes.
The model file names no subsystems; reactions are grouped by the subsystem or pathway that their identifiers have in BiGG, VMH, KEGG or MetaCyc, so a group may be only a fragment of its pathway.

- Acetyl-CoA + H2O + 2,3,4,5-Tetrahydrodipicolinate <=> N Acetyl L 2 amino 6 oxopimelate + CoA in the cytosol. Tetrahydrodipicolinate acetyltransferase (EC 2.3.1.-, 2.3.1.89), encoded by k141_231_3.
- N Acetyl L 2 amino 6 oxopimelate + L-Glutamate => N6 Acetyl LL 2 6 diaminopimelate + 2-Oxoglutarate in the cytosol. Acetyl L L diaminopimelate aminotransferase, encoded by k141_179_27.
- N6 Acetyl LL 2 6 diaminopimelate + H2O <=> LL-2,6-Diaminoheptanedioate + Acetate in the cytosol. N6 acetyl LL 2 6 diaminoheptanedioate amidohydrolase, encoded by k141_251_81.
- L-Glutamate + 3-(Imidazol-4-yl)-2-oxopropyl phosphate <=> 2-Oxoglutarate + L-Histidinol phosphate in the cytosol. Histidinol phosphate transaminase (EC 2.6.1.9), encoded by k141_172_69.
- 2-Oxoglutarate + L Ornithine => L-Glutamate 5-semialdehyde + L-Glutamate in the cytosol. Ornithine transaminase (EC 2.6.1.13), encoded by k141_62_6.
- Reduced glutathione + H2O <=> Cys Gly + L-Glutamate in the extracellular space. Gamma glutamyltransferase (EC 3.4.19.13), encoded by k141_178_105.
- 3-Hydroxy-2-methylpropanoate + NAD+ => 2-Methyl-3-oxopropanoate + H+ + NADH in the cytosol. 3 hydroxyisobutyrate dehydrogenase, encoded by k141_209_25 or k141_238_5.
- L-Glutamine + 5-[(5-phospho-1-deoxyribulos-1-ylamino)methylideneamino]-1-(5-phosphoribosyl)imidazole-4-carboxamide => 5-Amino-1-(5-Phospho-D-ribosyl)imidazole-4-carboxamide + D-erythro-1-(Imidazol-4-yl)glycerol 3-phosphate + L-Glutamate + H+ in the cytosol. Imidazole glycerol 3 phosphate synthase (EC 2.4.2.-, 4.1.3.-), encoded by k141_172_65 or (k141_172_65 and k141_172_67).
- D-erythro-1-(Imidazol-4-yl)glycerol 3-phosphate => H2O + 3-(Imidazol-4-yl)-2-oxopropyl phosphate in the cytosol. Imidazoleglycerol phosphate dehydratase (EC 4.2.1.19), encoded by k141_172_68.
- Carbamoyl phosphate + L Ornithine <=> L-Citrulline + H+ + Phosphate in the cytosol. Ornithine carbamoyltransferase (EC 2.1.3.3), encoded by k141_191_15 or k141_216_6.
- H2O + 1-(5-Phosphoribosyl)-AMP => 1-(5-Phosphoribosyl)-5-[(5-phosphoribosylamino)methylideneamino]imidazole-4-carboxamide in the cytosol. Phosphoribosyl AMP cyclohydrolase (EC 3.5.4.19), encoded by k141_172_64.
- Methanethiol + O-Succinyl-L-homoserine => H+ + L-Methionine + Succinate in the cytosol. O succinylhomoserine lyase  methanethiol (EC 4.2.99.9), encoded by k141_5_43.
- Hydrogen peroxide + L-Methionine => H2O + L methionine R oxide in the cytosol. L methionine R oxide  H2O2, encoded by k141_109_86.
- L methionine R oxide + Reduced thioredoxin => H2O + L-Methionine + Oxidized thioredoxin in the cytosol. L methionine R oxide reductase  trdrd, encoded by k141_109_86.
- Hydrogen peroxide + L-Methionine => H2O + L Methionine S oxide in the cytosol. L methionine S oxide reductase  H2O2, encoded by k141_216_31.
- L Methionine S oxide + Reduced thioredoxin => H2O + L-Methionine + Oxidized thioredoxin in the cytosol. L methionine S oxide reductase  trdrd (EC 1.8.4.13, 1.8.4.14), encoded by k141_216_31.
- L-Cysteine + H2O => Hydrogen sulfide + Ammonium + Pyruvate in the cytosol. Tryptophanase  L cysteine (EC 4.4.1.1, 4.4.1.28, 4.4.1.8), encoded by k141_5_43.
- 2-keto-4-methylthiobutyrate + L-Aspartate => L-Methionine + Oxaloacetate in the cytosol. 2 keto 4 methylthiobutyrate transamination, encoded by k141_143_4.

Genes: k141_251_81, k141_231_3, k141_179_27, k141_178_105, k141_209_25, k141_238_5, k141_172_69, k141_172_65, k141_172_67, k141_172_68, k141_109_86, k141_216_31, k141_191_15, k141_216_6, k141_62_6, k141_172_64, k141_5_43, k141_143_4